One subsystem of 1334 (emmaatlls/git_repository_emma), a genome-scale metabolic model of an organism or community that the file does not name: 4 reactions and 7 genes.
The model file names no subsystems; reactions are grouped by the subsystem or pathway that their identifiers have in BiGG, VMH, KEGG or MetaCyc, so a group may be only a fragment of its pathway.

- Hydrogen + O2 + Phenylacetyl-CoA → 1,2-Dihydroxy-1,2-dihydrophenylacetyl-CoA in the cytosol. Phenylacetyl-CoA oxygenase/reductase, encoded by BIPGIN_02591 and BIPGIN_02592 and BIPGIN_02593 and BIPGIN_02594 and BIPGIN_02595.
- FAD + H2O + D-phenylalanine + 2 H+ → FADH2 + Ammonium + Phenylpyruvate in the cytosol. D Amino acid dehydrogenase  phe D, encoded by BIPGIN_00196.
- H+ + L-Phenylalanine → CO2 + Phenethylamine in the cytosol. L-Phenylalanine carboxy-lyase (EC 4.1.1.28, 4.1.1.53), no gene assigned.
- H2O + O2 + Phenethylamine → Hydrogen peroxide + Ammonium + Phenylacetaldehyde in the cytosol. Phenethylamine oxidase (EC 1.4.3.21, 1.4.3.22, 1.4.3.4, 1.4.3.6), encoded by BIPGIN_01485.

Subsystem: Phenylalanine metabolism